1950478.0 (lanl/friendlyNets): Galactose metabolism
Organism: Bacteroidales bacterium UBA3290
7 reactions and 8 genes.
The model file names no subsystems; reactions are grouped by the subsystem or pathway that their identifiers have in BiGG, VMH, KEGG or MetaCyc, so a group may be only a fragment of its pathway.

1. ATP:D-tagatose-6-phosphate 1-phosphotransferase, EC 2.7.1.11, 2.7.1.144, 2.7.1.56
   D-Tagatose 6-phosphate + ATP -> D-Tagatose 1,6-biphosphate + ADP + H+  (cytosol)
   Genes: MDA3823722.1 or MDA3821417.1 or MDA3822058.1

2. UDPglucose 4-epimerase, EC 5.1.3.2
   UDP-glucose <-> UDP-galactose  (cytosol)
   Genes: MDA3821081.1

3. a-galactosidase (stachyose), EC 3.2.1.22
   Stachyose + H2O -> Galactose + Melitose  (cytosol)
   Genes: MDA3821156.1 or MDA3821347.1

4. melibiose galactohydrolase, EC 3.2.1.22
   Melibiose + H2O <-> D-Glucose + Galactose  (cytosol)
   Genes: MDA3821156.1 or MDA3821347.1

5. ATP:D-galactose 1-phosphotransferase, EC 2.7.1.6
   ATP + Galactose -> D-Galactose 1-phosphate + ADP + H+  (cytosol)
   Genes: MDA3823677.1 or MDA3823333.1

6. Raffinose galactohydrolase, EC 3.2.1.22
   Melitose + H2O -> Sucrose + Galactose  (cytosol)
   Genes: MDA3821156.1 or MDA3821347.1

7. rxn03838, EC 3.2.1.22
   Manninotriose + H2O -> Galactose + Melibiose  (cytosol)
   Genes: MDA3821156.1 or MDA3821347.1